A KEGG organism pathway
Organism: Pseudomonas fuscovaginae (Prokaryotes > Bacteria > other Gammaproteobacteria > Pseudomonas)
Derived from the reference map by orthology, which does not show that the pathway is active here.
Only part of this genome's gene assignments is listed here.

## Reaction sequence 1 (genes listed for only part of it)
1) Catechol => cis,cis-Muconate. Catechol + Oxygen <=> cis,cis-Muconate (R00817, EC 1.13.11.1). Catalysed by catechol 1,2-dioxygenase: catA (NLK61_01560), catA (NLK61_03280).
2) cis,cis-Muconate => (S)-5-Oxo-2,5-dihydrofuran-2-acetate. Reaction R06989.
3) (S)-5-Oxo-2,5-dihydrofuran-2-acetate <=> 2-Oxo-2,3-dihydrofuran-5-acetate (R06990, EC 5.3.3.4). Catalysed by muconolactone D-isomerase: catC (NLK61_01565).
4) 2-Oxo-2,3-dihydrofuran-5-acetate => 3-Oxoadipate. 2-Oxo-2,3-dihydrofuran-5-acetate + H2O <=> 3-Oxoadipate (R02991, EC 3.1.1.24). Catalysed by 3-oxoadipate enol-lactonase: NLK61_21440.

## Reaction sequence 2 (genes listed for only part of it)
1) 3,4-Dihydroxyphenylacetate => 2-Hydroxy-5-carboxymethylmuconate semialdehyde. 3,4-Dihydroxyphenylacetate + Oxygen <=> 2-Hydroxy-5-carboxymethylmuconate semialdehyde (R03303, EC 1.13.11.15). Catalysed by 3,4-dihydroxyphenylacetate 2,3-dioxygenase: hpaD (NLK61_02545).
2) 2-Hydroxy-5-carboxymethylmuconate semialdehyde => 5-Carboxymethyl-2-hydroxymuconate. 2-Hydroxy-5-carboxymethylmuconate semialdehyde + NAD+ + H2O <=> 5-Carboxymethyl-2-hydroxymuconate + NADH + H+ (R04418, EC 1.2.1.60). Catalysed by 5-carboxymethyl-2-hydroxymuconic-semialdehyde dehydrogenase: hpaE (NLK61_02540).
3) 5-Carboxymethyl-2-hydroxymuconate => 5-Carboxy-2-oxohept-3-enedioate. Reaction R04379.
4) 5-Carboxy-2-oxohept-3-enedioate => 2-Hydroxyhepta-2,4-dienedioate. 5-Carboxy-2-oxohept-3-enedioate <=> 2-Hydroxyhepta-2,4-dienedioate + CO2 (R04380, EC 4.1.1.68). Catalysed by 5-oxopent-3-ene-1,2,5-tricarboxylate decarboxylase / 2-hydroxyhepta-2,4-diene-1,7-dioate isomerase: NLK61_02535.
5) 2-Hydroxyhepta-2,4-dienedioate => 2-Oxohept-3-enedioate. 2-Oxohept-3-enedioate <=> 2-Hydroxyhepta-2,4-dienedioate (R04134, EC 5.3.3.-). Catalysed by 5-oxopent-3-ene-1,2,5-tricarboxylate decarboxylase / 2-hydroxyhepta-2,4-diene-1,7-dioate isomerase: NLK61_02535.

## Further reactions
  4-Methylcatechol => 3-Methyl-cis,cis-hexadienedioate. 4-Methylcatechol + Oxygen <=> 3-Methyl-cis,cis-hexadienedioate (R05299, EC 1.13.11.1). Catalysed by catechol 1,2-dioxygenase: catA.
  3,4-Dihydroxybenzoate => 3-Carboxy-cis,cis-muconate. 3,4-Dihydroxybenzoate + Oxygen <=> 3-Carboxy-cis,cis-muconate (R01631, EC 1.13.11.3). Catalysed by protocatechuate 3,4-dioxygenase, alpha subunit: pcaG (NLK61_09380); protocatechuate 3,4-dioxygenase, beta subunit: pcaH (NLK61_09385).
  4-Hydroxybenzoate => 3,4-Dihydroxybenzoate. 4-Hydroxybenzoate + Oxygen + NADPH + H+ <=> 3,4-Dihydroxybenzoate + NADP+ + H2O (R01298, EC 1.14.13.2). Catalysed by p-hydroxybenzoate 3-monooxygenase: pobA (NLK61_06285).
  Phenol => 4-Hydroxybenzoate. 4-Hydroxybenzoate <=> Phenol + CO2 (R01238, EC 4.1.1.61). Catalysed by flavin prenyltransferase: ubiX (NLK61_09825).

The pathway described above: Degradation of aromatic compounds - Pseudomonas fuscovaginae
KEGG pathway pfuv01220
Class: Pathway map

Microorganisms are known to be capable of degrading diverse chemical substances including man-made chemicals in the environment that are mostly aromatic compounds. This diagram illustrates combination patterns of reaction modules for biodegradation of aromatic compounds, consisting of three main types of ring dihydroxylation modules, followed by meta- or ortho-cleavage modules, together with an optional preprocessing module for converting methyl group to carboxyl group on the aromatic ring.

## Modules complete in this genome
  Catechol ortho-cleavage, catechol => 3-oxoadipate (M00568)
